One subsystem of 2702.173 (emmamglass/Gardnerella_Pangenome), a genome-scale metabolic model of Gardnerella vaginalis: 15 reactions and 20 genes.
The model file names no subsystems; reactions are grouped by the subsystem or pathway that their identifiers have in BiGG, VMH, KEGG or MetaCyc, so a group may be only a fragment of its pathway.
Gene identifiers with a prefix, such as gva:HMPREF0424_1332, appear to be sequence matches in KEGG and can belong to other species.

reaction | equation | compartment | EC | gene rule | PMID
Isomaltose 6-alpha-D-glucanohydrolase | Brachiose + H2O ⇌ beta-D-Glucose + ALPHA-D-GLUCOSE | cytosol | 3.2.1.10 | gva:HMPREF0424_1332 | -
Cellobiose Glucohydrolase | CELB + H2O ⇌ 2 beta-D-Glucose | cytosol | 3.2.1.21 | now:GBF35_11770 or noa:BKM31_32915 | -
maltose glucohydrolase | H2O + Maltose ⇌ 2 ALPHA-D-GLUCOSE | cytosol | 3.2.1.20 | gwc:GWCH70_0704 | -
R06088 | H2O + Sucrose ⇌ ALPHA-D-GLUCOSE + FRUCTOSE | cytosol | 3.2.1.20, 3.2.1.26, 3.2.1.48 | gwc:GWCH70_0704 | -
Hexokinase | FRUCTOSE + ATP ⇌ ADP + H+ + 6-O-phosphonato-beta-D-fructofuranose | cytosol | 2.7.1.1, 2.7.1.4 | gva:HMPREF0424_0462 | -
Glycoside Hydrolase Family 77 Protein, Located In Cytosol | Maltose ⇌ D-Glucose + Amylose | cytosol | 2.4.1.25 | gva:HMPREF0424_0251 or gva:HMPREF0424_1299 | -
D-Glucoside glucohydrolase | D-Glucoside + H2O ⇌ ROH + D-Glucose | cytosol | 3.2.1.21 | now:GBF35_11770 or noa:BKM31_32915 | -
1,4-alpha-D-Glucan:orthophosphate alpha-D-glucosyltransferase | Glucose-1-phosphate + Amylose ⇌ Phosphate + Starch | cytosol | 2.4.1.1 | gva:HMPREF0424_0610 or gva:HMPREF0424_0251 or gvg:HMPREF0421_21227 or gvh:HMPREF9231_0306 or gva:HMPREF0424_1298 or gva:HMPREF0424_1299 or gva:HMPREF0424_0023 | -
R09995 | H2O + Starch ⇌ TRHL | cytosol | - | gva:HMPREF0424_0619 | -
Maltose alpha-D-glucosylmutase | Maltose ⇌ TRHL | cytosol | 5.4.99.16 | gva:HMPREF0424_1294 | -
beta-D-Glucose 1-phosphate 1,6-phosphomutase | beta-D-Glucose 1-phosphate ⇌ beta-D-Glucose 6-phosphate | cytosol | 5.4.2.6 | ten:LPB136_00685 or osp:Odosp_1467 | -
1,4-alpha-D-glucan glucohydrolase | H2O → beta-D-Glucose | cytosol | 3.2.1.21, 3.2.1.3 | now:GBF35_11770 or noa:BKM31_32915 | -
UDP-glucose:glycogen 4-alpha-D-glucosyltransferase | UDP → UDP-glucose | cytosol | 2.4.1.11, 2.4.1.12, 2.4.1.168 | mez:Mtc_0543 or nib:GU926_04155 | -
D-xylose xylohydrolase | H2O → beta-D-Xylose | cytosol | 3.2.1.37 | hol:HORIV_58920 | -
Cyclomaltodextrin dextrin-hydrolase (decyclizing) | Cyclomaltodextrin + H2O ⇌ Maltodextrin | cytosol | 3.2.1.54 | gva:HMPREF0424_1313 | -

Genes: gva:HMPREF0424_0610, gva:HMPREF0424_0251, gvg:HMPREF0421_21227, gvh:HMPREF9231_0306, gva:HMPREF0424_1298, gva:HMPREF0424_1299, gva:HMPREF0424_0023, gva:HMPREF0424_1332, gva:HMPREF0424_0462, gwc:GWCH70_0704, ten:LPB136_00685, osp:Odosp_1467, now:GBF35_11770, noa:BKM31_32915, mez:Mtc_0543, nib:GU926_04155, gva:HMPREF0424_0619, hol:HORIV_58920, gva:HMPREF0424_1313, gva:HMPREF0424_1294

Subsystem: Starch and sucrose metabolism